One subsystem of Model Exported from COBRA Toolbox (emilpaulitz/PCM), a genome-scale metabolic model of an organism or community that the file does not name: 5 reactions and 1 gene.

- Adenosine 5-triphosphate + NAD+ + 0.0650036 prot_G00050 -> NADP+ + Adenosine 5-diphosphate + H+, proton in the chloroplast. NAD kinase (EC 2.7.1.23), encoded by ATws_4_1G30110.
- Adenosine 5-triphosphate + NADH + 0.447296 prot_standard -> NADPH + Adenosine 5-diphosphate + H+, proton in the chloroplast. ATP:NADH 2'-phosphotransferase (EC 2.7.1.86), no gene assigned. Evidence and GPR from Uniprot or BRENDA
- NADPH + NAD+ + 0.447296 prot_standard -> NADH + NADP+ in the chloroplast. NADPH:NAD+ oxidoreductase (EC 1.6.1.1, 1.6.1.2, 1.6.1.3), no gene assigned.
- NADH + NADP+ + 0.447296 prot_standard -> NADPH + NAD+ in the chloroplast. NADPH:NAD+ oxidoreductase (reversible) (EC 1.6.1.1, 1.6.1.2, 1.6.1.3), no gene assigned.
- H2O, water + NADP+ + 0.447296 prot_standard -> Orthophosphate + NAD+ in the chloroplast. NADP+ 2'-phosphohydrolase (EC 3.1.3.108), no gene assigned. Evidence and GPR from Uniprot or BRENDA

Subsystem: MetaCyc:NAD(P)/NADPH interconversion